A KEGG organism pathway
Organism: Streptomyces sp. VB1 (Prokaryotes > Bacteria > Actinomycetota > Streptomyces)
Projected from a reference pathway through KEGG orthologs, so not all of it need apply to this organism.
Only part of this genome's gene assignments is listed here.

[Genes]
* OH133_28845: ArsA family ATPase [K01551; EC 7.3.2.7, 7.3.-.-]
* ffs (OH133_20170): signal recognition particle 4.5S RNA [K01983]
* secA (OH133_23770): preprotein translocase subunit SecA [K03070; EC 7.4.2.8]
* secE (OH133_15075): preprotein translocase subunit SecE [K03073]
* secF (OH133_32695): preprotein translocase subunit SecF [K03074]
* secG (OH133_29880): preprotein translocase subunit SecG [K03075]
* secY (OH133_14890): preprotein translocase subunit SecY [K03076]
* lepB (OH133_09875): signal peptidase I [K03100; EC 3.4.21.89]
* lepB (OH133_09880): signal peptidase I [K03100; EC 3.4.21.89]
* lepB (OH133_09885): signal peptidase I [K03100; EC 3.4.21.89]
* lepB (OH133_09890): signal peptidase I [K03100; EC 3.4.21.89]
* lepB (OH133_37380): signal peptidase I [K03100; EC 3.4.21.89]
* lspA (OH133_07565): signal peptidase II [K03101; EC 3.4.23.36]
* lspA (OH133_29125): signal peptidase II [K03101; EC 3.4.23.36]
* ffh (OH133_09930): signal recognition particle subunit SRP54 [K03106; EC 3.6.5.4]
* ftsY (OH133_09960): fused signal recognition particle receptor [K03110]
* tatA (OH133_31340): sec-independent protein translocase protein TatA [K03116]
* yajC (OH133_32685): preprotein translocase subunit YajC [K03210]
* secD (OH133_04790): SecD/SecF fusion protein [K12257]

This pathway is Protein export - Streptomyces sp. VB1.
KEGG pathway stvb03060
Class: Genetic Information Processing > Folding, sorting and degradation
